AGORA2 Escherichia coli KTE37: Nucleotide interconversion
Organism: Escherichia coli KTE37
85 reactions and 73 genes.

reaction | equation | compartment | EC | gene rule | PMID
2,3-Cyclic UMP 3-nucleotidohydrolase | 2,3-cyclic UMP(1-) + H2O → 3-UMP(2-) + H+ | cytosol | 3.1.4.16 | WG5_RS15850 | -
2,3-Cyclic CMP 3-nucleotidohydrolase | 2,3-Cyclic CMP + H2O → 3-cmp + H+ | cytosol | 3.1.4.16 | WG5_RS15850 | -
2,3-Cyclic AMP 3-nucleotidohydrolase | 2,3-Cyclic AMP + H2O → 3-AMP(2-) + H+ | cytosol | 3.1.4.16 | WG5_RS15850 | -
2,3-Cyclic GMP 3-nucleotidohydrolase | 2,3-Cyclic GMP + H2O → 3-GMP + H+ | cytosol | 3.1.4.16 | WG5_RS15850 | -
Adenylate Kinase | AMP + ATP ⇌ 2 ADP | cytosol | 2.7.4.3 | 1169354.3.612_17.peg | -
Adentylate Kinase (GTP) | AMP + GTP ⇌ ADP + GDP | cytosol | 2.7.4.10, 2.7.4.4 | 1169354.3.612_17.peg | -
Adenylate Cyclase | ATP → 3,5-cyclic AMP(1-) + Diphosphate | cytosol | 4.6.1.1 | (WG5_RS22145 or WP_000281727.1 or WG5_RS18250) or (WG5_RS22145 or WP_000281727.1 or WG5_RS18250) | -
3, 5-Cyclic-Nucleotide Phosphodiesterase | 3,5-cyclic AMP(1-) + H2O → AMP + H+ | cytosol | 3.1.4.17, 3.1.4.53 | WG5_RS09515 or WG5_RS22240 | -
ADPribose Diphosphatase | ADPribose + H2O → AMP + 2 H+ + alpha-D-Ribose 5-phosphate | cytosol | 3.6.1.13 | WG5_RS22230 or WP_000917117.1 | -
AMP nucleosidase | AMP + H2O → Adenine + alpha-D-Ribose 5-phosphate | cytosol | 3.2.2.4 | WG5_RS05590 or WP_001060231.1 | -
adenine deaminase | Adenine + H2O + H+ → Hypoxanthine + Ammonium | cytosol | 3.5.4.2 | WP_001572095.1 or WG5_RS18965 | -
Purine-Nucleoside Phosphorylase (Adenosine) | Adenosine + phosphate ⇌ Adenine + alpha-D-Ribose 1-phosphate | cytosol | 2.4.2.1 | WG5_RS25555 or WG5_RS01200 or (WP_000283882.1 or WP_000224879.1) | -
Purine-Nucleoside Phosphorylase (Xanthosine) | phosphate + xanthosine ⇌ alpha-D-Ribose 1-phosphate + Xanthine | cytosol | 2.4.2.-, 2.4.2.1 | WG5_RS25555 or WG5_RS01200 or (WP_000283882.1 or WP_000224879.1) | -
Ap4A hydrolase | P(1),P(4)-bis(5-adenosyl) tetraphosphate(4-) + H2O → 2 ADP + 2 H+ | cytosol | 3.6.1.41 | WG5_RS25200 | -
3, 5-Bisphosphate Nucleotidase | H2O + adenosine 3,5-bismonophosphate(4-) → AMP + phosphate | cytosol | 3.1.3.7, 3.1.3.97 | WG5_RS15845 | -
3,5-Cyclic-nucleotide 5-nucleotidohydrolase | 3,5-Cyclic nucleotide + H2O ⇌ Nucleoside 5-phosphate | cytosol | - | WG5_RS09515 or WG5_RS22240 | -
ATPcytidine 5-Phosphotransferase | ATP + Cytidine → ADP + CMP + H+ | cytosol | 2.7.1.213, 2.7.1.48 | WG5_RS05185 or WP_001295424.1 or (WG5_RS23800 or WP_001571829.1) | -
cytidine kinase (GTP) | Cytidine + GTP → CMP + GDP + H+ | cytosol | 2.7.1.213, 2.7.1.48 | WG5_RS05185 or WP_001295424.1 or (WP_001571829.1 or WG5_RS23800) | -
Cytidylate Kinase (CMP) | ATP + CMP ⇌ ADP + CDP | cytosol | 2.7.4.14, 2.7.4.25 | WG5_RS03155 or WP_000125016.1 | -
adenylate kinase (CTP) | AMP + CTP ⇌ ADP + CDP | cytosol | - | 1169354.3.612_17.peg | -
Nucleoside-Diphosphate Kinase (ATP:CDP) | ATP + CDP ⇌ ADP + CTP | cytosol | 2.7.4.6 | WG5_RS00365 or WP_000963841.1 | -
dCTP deaminase | CTP + H2O + H+ → Ammonium + UTP | cytosol | 3.5.4.13 | WG5_RS05190 or WP_001234777.1 | -
CTP Synthase (NH3) | ATP + Ammonium + UTP → ADP + CTP + 2 H+ + phosphate | cytosol | 6.3.4.2 | WG5_RS23915 or (WP_000207680.1 or WG5_RS21560) | -
ribonucleoside-triphosphate reductase (CTP) | CTP + Reduced thioredoxin → dCTP + H2O + Oxidized thioredoxin | cytosol | 1.17.4.2 | WG5_RS15730 | -
adenylate kinase (dCTP) | AMP + dCTP ⇌ ADP + dCDP | cytosol | - | 1169354.3.612_17.peg | -
Cytidylate Kinase (dCMP) | ATP + dCMP ⇌ ADP + dCDP | cytosol | 2.7.4.13, 2.7.4.14, 2.7.4.25 | WP_000125016.1 or WG5_RS03155 | -
Nucleoside-Diphosphate Kinase (ATP:dCDP) | ATP + dCDP ⇌ ADP + dCTP | cytosol | 2.7.4.6 | WG5_RS00365 or WP_000963841.1 | -
dCTP deaminase | dCTP + H2O + H+ → dUTP + Ammonium | cytosol | 3.5.4.13 | WP_001234777.1 or WG5_RS05190 | -
adenylate kinase (dUTP) | AMP + dUTP ⇌ ADP + dUDP | cytosol | - | 1169354.3.612_17.peg | -
Nucleoside-Diphosphate Kinase (ATP:dUDP) | ATP + dUDP ⇌ ADP + dUTP | cytosol | 2.7.4.6 | WG5_RS00365 or WP_000963841.1 | -
ATP:dUMP Phosphotransferase | ATP + dUMP ⇌ ADP + dUDP | cytosol | 3.2.1.18 | WG5_RS19145 or WG5_RS16720 or WP_001295237.1 | -
UTPcytidine 5-phosphotransferase | Cytidine + UTP → CMP + H+ + UDP | cytosol | 2.7.1.48 | WG5_RS05185 or WP_001295424.1 or (WP_001571829.1 or WG5_RS23800) | -
Nucleoside-Diphosphate Kinase (ATP:UDP) | ATP + UDP ⇌ ADP + UTP | cytosol | 2.7.4.6 | 1169354.3.3348_16.peg | -
ribonucleoside-triphosphate reductase (UTP) | Reduced thioredoxin + UTP → dUTP + H2O + Oxidized thioredoxin | cytosol | 1.17.4.2 | WG5_RS15730 | -
Uridine triphosphate:AMP phosphotransferase | AMP + UTP ⇌ ADP + UDP | cytosol | 2.7.4.10 | 1169354.3.612_17.peg | -
Ribonucleoside-Diphosphate Reductase (CDP) | CDP + Reduced thioredoxin → dCDP + H2O + Oxidized thioredoxin | cytosol | 1.17.4.1 | WG5_RS01995 or (WG5_RS24490 and WG5_RS24495 and WG5_RS24485) or WG5_RS02000 | -
Deoxyguanylate Kinase (dGMP:ATP) | ATP + dGMP ⇌ ADP + dGDP | cytosol | 2.7.4.12, 2.7.4.13, 2.7.4.8 | (WG5_RS19145 or WG5_RS16720 or WP_001295237.1) or (WG5_RS19145 or WG5_RS16720 or WP_001295237.1) | -
adenylate kinase (dGTP) | AMP + dGTP ⇌ ADP + dGDP | cytosol | - | 1169354.3.612_17.peg | -
Nucleoside-Diphosphate Kinase (ATP:dGDP) | ATP + dGDP ⇌ ADP + dGTP | cytosol | 2.7.4.6 | WG5_RS00365 or WP_000963841.1 | -
Nucleoside triphosphate tripolyhydrolase | dGTP + H2O → Deoxyguanosine + triphosphate(5-) | cytosol | 3.1.5.1 | WP_000057070.1 | -
adenylate kinase (Inorganic triphosphate) | AMP + triphosphate(5-) ⇌ ADP + Diphosphate | cytosol | 2.7.4.3 | WP_001220233.1 or WG5_RS13125 | -
Deoxyuridine Kinase (ATP:Deoxyuridine) | ATP + Deoxyuridine → ADP + dUMP + H+ | cytosol | 2.7.1.145, 2.7.1.21 | (WP_000068076.1 or WG5_RS04600) or WP_001173653.1 | -
Thymidylate Synthase | dUMP + 5,10-Methylenetetrahydrofolate → 7,8-Dihydrofolate + dTMP | cytosol | 2.1.1.45 | 1169354.3.3666_20.peg | -
DTMP Kinase | ATP + dTMP → ADP + dTDP | cytosol | 2.7.4.12, 2.7.4.13, 2.7.4.9 | WG5_RS04000 or WP_001257007.1 | -
adenylate kinase (dTTP) | AMP + dTTP ⇌ ADP + dTDP | cytosol | - | 1169354.3.612_17.peg | -
Nucleoside-Diphosphate Kinase (ATP:dTDP) | ATP + dTDP ⇌ ADP + dTTP | cytosol | 2.7.4.6 | WG5_RS00365 or WP_000963841.1 | -
Deoxyuridine Phosphorylase | Deoxyuridine + phosphate ⇌ 2-Deoxy-D-ribose 1-phosphate + uracil | cytosol | 2.4.2.1, 2.4.2.2, 2.4.2.3, 2.4.2.4 | WG5_RS25555 or (WP_000283882.1 or WP_000224879.1) | -
guanosine-5-triphosphate,3-diphosphate diphosphatase | Guanosine 3-diphosphate 5-triphosphate + H2O → H+ + phosphate + Guanosine 3,5-bis(diphosphate) | cytosol | 3.6.1.40 | WG5_RS18395 or WP_001572132.1 | -
guanosine-3,5-bis(diphosphate) 3-diphosphatase | H2O + Guanosine 3,5-bis(diphosphate) → GDP + Diphosphate | cytosol | 3.1.7.2 | WG5_RS23895 or WG5_RS19135 | -
Inosine hydrolase | H2O + Inosine → Hypoxanthine + D-ribose | cytosol | 3.2.2.8 | (WG5_RS02375 or WG5_RS25305) or WP_001114544.1 | -
Nucleoside-Diphosphate Kinase (ATP:GDP) | ATP + GDP ⇌ ADP + GTP | cytosol | 2.7.4.6 | WG5_RS00365 or WP_000963841.1 | -
Nucleoside-Diphosphate Kinase (ATP:DIDP) | ATP + dIDP ⇌ ADP + dITP(4-) | cytosol | 2.7.4.6 | WP_000963841.1 | -
ATP:nucleoside-phosphate phosphotransferase | ATP + Nucleoside phosphate ⇌ ADP + Nucleoside diphosphate | cytosol | - | WG5_RS16720 or WG5_RS19145 or WP_001295237.1 | -
5-Nucleotidase (dAMP) | dAMP(2-) + H2O → 2-deoxyadenosine + phosphate | cytosol | 3.1.3.5, 3.1.3.89 | WG5_RS13080 or WG5_RS17540 | -
Deoxyadenosine Deaminase | 2-deoxyadenosine + H2O + H+ → Deoxyinosine + Ammonium | cytosol | 3.5.4.4 | WG5_RS07855 or WP_001571489.1 | -
5-Nucleotidase (AMP) | AMP + H2O → Adenosine + phosphate | cytosol | 3.1.3.5 | WG5_RS17540 or WG5_RS13080 | -
Adenosine Kinase | Adenosine + ATP → ADP + AMP + H+ | cytosol | 2.7.1.20, 2.7.1.74 | WG5_RS24950 or WP_001269517.1 | -
5-Nucleotidase (dGMP) | dGMP + H2O → Deoxyguanosine + phosphate | cytosol | 3.1.3.5, 3.1.3.89 | WG5_RS13080 or WG5_RS17540 | -
3, 5-Cyclic-Nucleotide Phosphodiesterase | 3,5-cyclic GMP(1-) + H2O → GMP + H+ | cytosol | 3.1.4.17, 3.1.4.35 | WG5_RS22240 or WG5_RS09515 | -
Guanylate Kinase (GMP:ATP) | ATP + GMP ⇌ ADP + GDP | cytosol | 2.7.4.8 | (WG5_RS19145 or WG5_RS16720 or WP_001295237.1) or (WP_001295237.1 or WG5_RS19145 or WG5_RS16720) | -
guanylate kinase (GMPdATP) | dATP + GMP ⇌ dADP + GDP | cytosol | 2.7.4.8 | WG5_RS16720 or WG5_RS19145 or WP_001295237.1 | -
adenylate kinase (dATP) | AMP + dATP ⇌ ADP + dADP | cytosol | - | 1169354.3.612_17.peg | -
Nucleoside-Diphosphate Kinase (ATP:dADP) | ATP + dADP ⇌ ADP + dATP | cytosol | 2.7.4.6 | WG5_RS00365 or WP_000963841.1 | -
ATP:AMP Phosphotransferase Ec:2.7.4.11 | ATP + dAMP(2-) ⇌ ADP + dADP | cytosol | 2.7.4.11 | WG5_RS13125 or WP_001220233.1 | -
GMP Reductase | GMP + 2 H+ + NADPH → IMP + NADP+ + Ammonium | cytosol | 1.7.1.7 | 1169354.3.224.peg | -
Adenylosuccinate Synthase | L-aspartate + GTP + IMP → N6-(1,2-Dicarboxyethyl)-AMP + GDP + 2 H+ + phosphate | cytosol | 6.3.4.4 | 1169354.3.5338.peg | -
IMP Dehydrogenase | H2O + IMP + NAD+ → H+ + NADH + Xanthosine 5-phosphate | cytosol | 1.1.1.205 | 1169354.3.3334_19.peg | -
GMP Synthase | ATP + L-glutamine + H2O + Xanthosine 5-phosphate → AMP + L-glutamate + GMP + 2 H+ + Diphosphate | cytosol | 6.3.5.2 | 1169354.3.3335_17.peg | -
5-Nucleotidase (GMP) | GMP + H2O → Guanosine + phosphate | cytosol | 3.1.3.5 | WG5_RS17540 or WG5_RS13080 | -
Guanosine ribohydrolase | Guanosine + H2O → Guanine + D-ribose | cytosol | 3.2.2.1 | WG5_RS25305 or WG5_RS02375 | -
guanosine kinase | ATP + Guanosine → ADP + GMP + H+ | cytosol | 2.7.1.73 | WG5_RS13110 | -
Guanosine Aminohydrolase | Guanosine + H2O + H+ ⇌ Ammonium + xanthosine | cytosol | 3.5.4.15 | WG5_RS05385 | -
Xanthosine hydrolase | H2O + xanthosine → D-ribose + Xanthine | cytosol | 3.2.2.8 | WG5_RS02375 or WG5_RS25305 | -
5-Nucleotidase (XMP) | H2O + Xanthosine 5-phosphate → phosphate + xanthosine | cytosol | 3.1.3.5 | WG5_RS13080 or WG5_RS17540 | -
Ribonucleoside-Diphosphate Reductase (ADP) | ADP + Reduced thioredoxin → dADP + H2O + Oxidized thioredoxin | cytosol | 1.17.4.1 | WG5_RS01995 or (WG5_RS24490 and WG5_RS24485 and WG5_RS24495) or WG5_RS02000 | -
Ribonucleoside-Diphosphate Reductase (GDP) | GDP + Reduced thioredoxin → dGDP + H2O + Oxidized thioredoxin | cytosol | 1.17.4.1 | WG5_RS01995 or (WG5_RS24490 and WG5_RS24485 and WG5_RS24495) or WG5_RS02000 | -
Ribonucleoside-Diphosphate Reductase (UDP) | Reduced thioredoxin + UDP → dUDP + H2O + Oxidized thioredoxin | cytosol | 1.17.4.1 | WG5_RS01995 or (WG5_RS24490 and WG5_RS24485 and WG5_RS24495) or WG5_RS02000 | -
ribonucleoside-triphosphate reductase (ATP) | ATP + Reduced thioredoxin → dATP + H2O + Oxidized thioredoxin | cytosol | 1.17.4.2 | WG5_RS15730 | -
ribonucleoside-triphosphate reductase (GTP) | GTP + Reduced thioredoxin → dGTP + H2O + Oxidized thioredoxin | cytosol | 1.17.4.2 | WG5_RS15730 | -
Sulfate Adenylyltransferase | ATP + H+ + sulfate → 5-adenylyl sulfate(2-) + Diphosphate | cytosol | 2.7.7.4 | 1169354.3.3576_9.peg or 1169354.3.3577_10.peg | -
Adenylyl-Sulfate Kinase | 5-adenylyl sulfate(2-) + ATP → ADP + H+ + Phosphoadenosine phosphosulfate | cytosol | 2.7.1.25 | 1169354.3.3575.peg | -
Thymidine Kinase (ATP:Thymidine) | ATP + Thymidine → ADP + dTMP + H+ | cytosol | 2.7.1.145, 2.7.1.21 | (WP_000068076.1 or WG5_RS04600) or WP_001173653.1 | -
UMP Kinase | ATP + UMP ⇌ ADP + UDP | cytosol | 2.7.4.14, 2.7.4.22, 2.7.4.4 | (WG5_RS13125 or WP_001220233.1) or (WP_001295237.1 or WG5_RS16720 or WG5_RS19145) | -
ITPcytidine 5-phosphotransferase | Cytidine + ITP(3-) → CMP + H+ + IDP(3-) | cytosol | 2.7.4.14 | (WG5_RS03155 or WP_000125016.1) or (WP_001571829.1 or WG5_RS23800) | -
Nucleoside-Diphosphate Kinase (ATP:IDP) | ATP + IDP(3-) ⇌ ADP + ITP(3-) | cytosol | 2.7.4.6 | WG5_RS00365 or WP_000963841.1 | -

Genes: WG5_RS15850, WP_001572095.1, WG5_RS18965, 1169354.3.612_17.peg, WP_001220233.1, WG5_RS13125, WG5_RS22145, WP_000281727.1, WG5_RS18250, WG5_RS24950, WP_001269517.1, WG5_RS22230, WP_000917117.1, 1169354.3.3575.peg, 1169354.3.5338.peg, WG5_RS05590, WP_001060231.1, WG5_RS25200, WG5_RS15845, WG5_RS09515, WG5_RS22240, WG5_RS23915, WP_000207680.1, WG5_RS21560, WG5_RS05185, WP_001295424.1, WG5_RS23800, WP_001571829.1, WG5_RS03155, WP_000125016.1, WG5_RS07855, WP_001571489.1, WP_001234777.1, WG5_RS05190, WG5_RS19145, WG5_RS16720, WP_001295237.1, WG5_RS04000, WP_001257007.1, WP_000068076.1, WG5_RS04600, WP_001173653.1, WG5_RS25555, WP_000283882.1, WP_000224879.1, 1169354.3.224.peg, 1169354.3.3335_17.peg, WG5_RS25305, WG5_RS02375, WG5_RS13110, WG5_RS18395, WP_001572132.1, 1169354.3.3334_19.peg, WP_001114544.1, WG5_RS00365, WP_000963841.1, 1169354.3.3348_16.peg, WG5_RS13080, WG5_RS17540, WP_000057070.1, WG5_RS23895, WG5_RS19135, WG5_RS01200, WG5_RS01995, WG5_RS24490, WG5_RS24485, WG5_RS24495, WG5_RS02000, WG5_RS15730, 1169354.3.3576_9.peg, 1169354.3.3577_10.peg, 1169354.3.3666_20.peg, WG5_RS05385